A KEGG organism pathway
Organism: Dechloromonas sp. TW-R-39-2 (Prokaryotes > Bacteria > Betaproteobacteria > Dechloromonas)
Projected from a reference pathway through KEGG orthologs, so not all of it need apply to this organism.

[Reactions]
  L-Glutamate => L-Glutamyl 5-phosphate. ATP + L-Glutamate <=> ADP + L-Glutamyl 5-phosphate (R00239, EC 2.7.2.11). Catalysed by glutamate 5-kinase: GBK02_15280.
  L-Glutamyl 5-phosphate => L-Glutamate 5-semialdehyde. L-Glutamate 5-semialdehyde + Orthophosphate + NADP+ <=> L-Glutamyl 5-phosphate + NADPH + H+ (R03313, EC 1.2.1.41). Catalysed by glutamate-5-semialdehyde dehydrogenase: GBK02_04725.

The pathway described above: Carbapenem biosynthesis - Dechloromonas sp. TW-R-39-2
KEGG pathway dech00332
Class: Metabolism > Biosynthesis of other secondary metabolites
